Phosphatidylethanolamine Biosynthesis PE(24:0/14:0) (SMP0131717, PW133385)

Organism: Mus musculus
Category: Metabolite Pathway / Metabolic
Propagated by homology from PW016710

Summary
Phosphatidylethanolamines (PE) are a class of phospholipids that incorporate a phosphoric acid headgroup into a diacylglycerol backbone. They are the second most abundant phospholipid in eukaryotic cell membranes, and contrary to phosphatidylcholine, it is concentrated with phosphatidylserine in the cell membrane's inner leaflet. In Homo sapiens, there exist two phosphatidylethanolamine biosynthesis pathways. In the visualization, all enzymes that are dark green in colour are membrane-localized. The first pathway synthesizes phosphatidylethanolamine from ethanolamine via the Kennedy pathway. First, the cytosol-localized enzyme choline/ethanolamine kinase catalyzes the conversion of choline into phosphocholine. Second, choline-phosphate cytidylyltransferase, localized to the endoplasmic reticulum membrane, catalyzes the conversion of phosphocholine to CDP-choline. Last, choline/ethanolaminephosphotransferase catalyzes phosphatidylcholine biosynthesis from CDP-choline. It requires either magnesium or manganese ions as cofactors. Phosphatidylethanolamine is also synthesized from phosphatidylserine at the mitochondrial inner membrane by phosphatidylserine decarboxylase. Phosphatidylserine, itself, is synthesized using a base-exchange reaction with phosphatidylcholine. This reaction is catalyzed by phosphatidylserine synthase which is located in the endoplasmic reticulum membrane.

Proteins
Ethanolamine-phosphate cytidylyltransferase (Pcyt2, Q922E4)

Metabolites
Adenosine diphosphate; Adenosine triphosphate; Carbon dioxide; CDP-ethanolamine; Choline; Cytidine monophosphate; Cytidine triphosphate; DG(24:0/14:0/0:0); Ethanolamine; Hydrogen Ion; L-Serine; O-Phosphoethanolamine; PC(24:0/14:0); PE(24:0/14:0); Phosphatidylcholine; PS(24:0/14:0); Pyrophosphate

Reactions among these elements
1. Ethanolamine + Adenosine triphosphate => O-Phosphoethanolamine + Adenosine diphosphate + Hydrogen Ion; catalysed by Choline/ethanolamine kinase (Chka)
2. Cytidine triphosphate + O-Phosphoethanolamine => Pyrophosphate + CDP-ethanolamine; catalysed by Ethanolamine-phosphate cytidylyltransferase (Pcyt2)
3. CDP-ethanolamine + DG(24:0/14:0/0:0) => Cytidine monophosphate + PE(24:0/14:0); catalysed by Choline/ethanolaminephosphotransferase
4. PC(24:0/14:0) + L-Serine => Choline + PS(24:0/14:0); catalysed by Phosphatidylserine synthase
5. PS(24:0/14:0) => PE(24:0/14:0) + Carbon dioxide; catalysed by Phosphatidylserine decarboxylase

References
PMID 9714798, PMID 10706593, PMID 19468303, PMID 15489334, PMID 21183079, PMID 9516423, PMID 16141072